K. phaffi model iMT1026 Near - zero (bcoltman/Kphaffii_NearZero): Arginine and Proline Metabolism
Organism: Komagataella phaffii GS115
34 reactions and 26 genes.

reaction | equation | compartment | EC | gene rule | PMID
CBPSn: carbamoyl-phosphate synthase (glutamine-hydrolysing), nuclear | 2 ATP + H2O + Bicarbonate + L-Glutamine => 2 ADP + 2 H+ + Phosphate + L-Glutamate + Carbamoyl phosphate | nucleus | 6.3.5.5 | - | -
NABTNO: N4-Acetylaminobutanal:NAD+ oxidoreductase | H2O + NAD+ + N4-Acetylaminobutanal => 2 H+ + NADH + 4-Acetamidobutanoate | cytosol | 1.2.1.3 | - | -
AMID: amidase | H2O + 4-Guanidinobutanamide => Ammonium + 4-Guanidinobutanoate | cytosol | 3.5.1.4 | PAS_chr2-1_0400 or PAS_chr3_0283 | -
EHGLATp: L-erythro-4-Hydroxyglutamate:2-oxoglutarate aminotransferase, peroxisomal | 2-Oxoglutarate + L-erythro-4-Hydroxyglutamate => L-Glutamate + 4-Hydroxy-2-oxoglutarate | peroxisome | 2.6.1.1 | PAS_chr4_0974 | -
HPROb: L-hydroxyproline reductase (NADP) | 2 H+ + NADPH + L-1-Pyrroline-3-hydroxy-5-carboxylate => NADP + trans-4-Hydroxy-L-proline | cytosol | 1.5.1.2 | PAS_chr4_0398 | -
HPROxm: L-hydroxyproline dehydrogenase (NAD), mitochondrial | NAD+ + trans-4-Hydroxy-L-proline => 2 H+ + NADH + L-1-Pyrroline-3-hydroxy-5-carboxylate | mitochondria | 1.5.1.12 | PAS_chr2-2_0496 | -
PHCHGS: L-1-Pyrroline-3-hydroxy-5-carboxylate spontaneous conversion to L-4-Hydroxyglutamate semialdehyde | H2O + H+ + L-1-Pyrroline-3-hydroxy-5-carboxylate <=> L-4-Hydroxyglutamate semialdehyde | mitochondria | - | - | -
4HGLSDm: L-4-hydroxyglutamate semialdehyde dehydrogenase, mitochondrial | H2O + NAD+ + L-4-Hydroxyglutamate semialdehyde <=> 2 H+ + NADH + L-erythro-4-Hydroxyglutamate | mitochondria | 1.5.1.12 | PAS_chr2-2_0496 | -
EHGLATm: L-erythro-4-Hydroxyglutamate:2-oxoglutarate aminotransferase, mitochondrial | 2-Oxoglutarate + L-erythro-4-Hydroxyglutamate => L-Glutamate + 4-Hydroxy-2-oxoglutarate | mitochondria | 2.6.1.1 | PAS_chr1-1_0200 | -
ACGSm: N-acteylglutamate synthase, mitochondrial | Acetyl-CoA + L-Glutamate => H+ + CoA + N-Acetyl-L-glutamate | mitochondria | 2.3.1.1 | PAS_chr1-4_0215 or PAS_chr3_0176 | -
ACGKm: acetylglutamate kinase, mitochondrial | ATP + N-Acetyl-L-glutamate => ADP + N-Acetyl-L-glutamyl 5-phosphate | mitochondria | 2.7.2.8 | PAS_chr2-1_0168 | -
AGPRim: N-acetyl-g-glutamyl-phosphate reductase, irreversible, mitochondrial | H+ + NADPH + N-Acetyl-L-glutamyl 5-phosphate => Phosphate + NADP + N-Acetyl-L-glutamate 5-semialdehyde | mitochondria | 1.2.1.38 | PAS_chr2-1_0168 | -
ACOTAim: acteylornithine transaminase, irreversible, mitochondrial | L-Glutamate + N-Acetyl-L-glutamate 5-semialdehyde => 2-Oxoglutarate + N-Acetylornithine | mitochondria | 2.6.1.11 | PAS_chr4_0645 | -
ORNTACim: ornithine transacetylase, irreversible, mitochondrial | L-Glutamate + N-Acetylornithine => N-Acetyl-L-glutamate + Ornithine | mitochondria | 2.3.1.35 | PAS_chr3_0176 | -
PHCDm: L-1-pyrroline-3-hydroxy-5-carboxylate dehydrogenase | 2 H2O + NAD+ + L-1-Pyrroline-3-hydroxy-5-carboxylate => H+ + NADH + L-erythro-4-Hydroxyglutamate | mitochondria | 1.5.1.12 | PAS_chr2-2_0496 | -
HPROym: L-hydroxyproline dehydrogenase (NADP), mitochondrial | NADP + trans-4-Hydroxy-L-proline => 2 H+ + NADPH + L-1-Pyrroline-3-hydroxy-5-carboxylate | mitochondria | 1.5.1.12 | PAS_chr2-2_0496 | -
CBPS: carbamoyl-phosphate synthase (glutamine-hydrolysing) | H2O + L-Glutamine + 2 ATP + Bicarbonate => 2 H+ + Phosphate + L-Glutamate + 2 ADP + Carbamoyl phosphate | cytosol | 6.3.5.5 | (PAS_chr4_0138 and PAS_chr3_0799) or PAS_chr2-2_0142 | -
OCBTi: ornithine carbamoyltransferase, irreversible | Ornithine + Carbamoyl phosphate => H+ + Phosphate + L-Citrulline | cytosol | 2.1.3.3 | PAS_chr3_0623 | -
ARGSSr: argininosuccinate synthase, reversible | ATP + L-Aspartate + L-Citrulline <=> Diphosphate + H+ + AMP + N(omega)-(L-Arginino)succinate | cytosol | 6.3.4.5 | PAS_chr3_0216 | -
ARGSL: argininosuccinate lyase | N(omega)-(L-Arginino)succinate <=> L-Arginine + Fumarate | cytosol | 4.3.2.1 | PAS_chr1-1_0389 | -
ARGN: arginase | H2O + L-Arginine => Urea + Ornithine | cytosol | 3.5.3.1 | PAS_chr2-2_0288 or PAS_chr4_0684 | -
ORNDC: Ornithine Decarboxylase | H+ + Ornithine => CO2 + Putrescine | cytosol | 4.1.1.17 | PAS_chr3_0417 | -
SPMS: spermidine synthase | S-Adenosylmethioninamine + Putrescine => H+ + 5-Methylthioadenosine + Spermidine | cytosol | 2.5.1.16 | PAS_chr2-1_0885 or PAS_chr4_0648 | -
DXHPScm: deoxyhypusine synthase, cytosolic/mitochondrial | H2O [cytosol] + Ubiquinone-6 [mitochondria] + Spermidine [cytosol] => Ubiquinol-6 [mitochondria] + 4-Aminobutanal [cytosol] + 1,3-Diaminopropane [cytosol] | several | 1.5.99.6 | PAS_chr1-3_0211 | -
SPRMS: spermine synthase | S-Adenosylmethioninamine + Spermidine => H+ + 5-Methylthioadenosine + Spermine | cytosol | 2.5.1.16 | PAS_chr2-1_0885 or PAS_chr4_0648 | -
ORNTA: ornithine transaminase | 2-Oxoglutarate + Ornithine => L-Glutamate + L-Glutamate 5-semialdehyde | cytosol | 2.6.1.13 | PAS_chr3_0410 | -
G5SADr: L-glutamate 5-semialdehyde dehydratase, reversible | L-Glutamate 5-semialdehyde <=> H2O + H+ + 1-Pyrroline-5-carboxylate | cytosol | - | - | -
P5CR: pyrroline-5-carboxylate reductase | 2 H+ + NADPH + 1-Pyrroline-5-carboxylate => NADP + L-Proline | cytosol | 1.5.1.2 | PAS_chr4_0398 | -
GLU5K: glutamate 5-kinase | L-Glutamate + ATP => ADP + L-Glutamate 5-phosphate | cytosol | 2.7.2.11 | PAS_chr3_0294 | -
G5SD2: glutamate-5-semialdehyde dehydrogenase | H+ + NADH + L-Glutamate 5-phosphate => Phosphate + NAD+ + L-Glutamate 5-semialdehyde | cytosol | 1.2.1.41 | PAS_chr4_0665 | -
G5SD: glutamate-5-semialdehyde dehydrogenase | H+ + NADPH + L-Glutamate 5-phosphate => Phosphate + NADP + L-Glutamate 5-semialdehyde | cytosol | 1.2.1.41 | PAS_chr4_0665 | -
EHGLAT: L-erythro-4-Hydroxyglutamate:2-oxoglutarate aminotransferase | 2-Oxoglutarate + L-erythro-4-Hydroxyglutamate => L-Glutamate + 4-Hydroxy-2-oxoglutarate | cytosol | 2.6.1.1 | PAS_chr4_0645 or PAS_chr4_0974 | -
HPROa: L-hydroxyproline reductase (NAD) | 2 H+ + NADH + L-1-Pyrroline-3-hydroxy-5-carboxylate => NAD+ + trans-4-Hydroxy-L-proline | cytosol | 1.5.1.2 | PAS_chr4_0398 | -
PRO1xm: proline oxidase (NAD), mitochondrial | NAD+ + L-Proline => 2 H+ + NADH + 1-Pyrroline-5-carboxylate | mitochondria | 1.5.99.8 | PAS_chr1-3_0269 | -

Genes: PAS_chr2-2_0496, PAS_chr2-1_0400, PAS_chr3_0283, PAS_chr1-3_0211, PAS_chr1-1_0200, PAS_chr4_0974, PAS_chr4_0665, PAS_chr4_0398, PAS_chr2-1_0168, PAS_chr1-4_0215, PAS_chr3_0176, PAS_chr4_0645, PAS_chr2-2_0288, PAS_chr4_0684, PAS_chr1-1_0389, PAS_chr3_0216, PAS_chr4_0138, PAS_chr3_0799, PAS_chr2-2_0142, PAS_chr3_0294, PAS_chr3_0623, PAS_chr3_0417, PAS_chr3_0410, PAS_chr1-3_0269, PAS_chr2-1_0885, PAS_chr4_0648